One subsystem of Generated by homology with MetaCyc database (JunGeng/Microbiota-D3), a genome-scale metabolic model of Alistipes sp. HGB5: 3 reactions and 4 genes.

1. histidase, EC 4.3.1.3
   L-histidine => ammonium + urocanate  (system)
   Genes: WP_009596200.1 or WP_009598225.1

2. urocanase, EC 4.2.1.49
   urocanate + H2O => 4-imidazolone-5-propanoate  (system)
   Genes: WP_009598308.1

3. imidazolone-5-propionate hydrolase;imidazole propionase;imidazolonepropionase, EC 3.5.2.7
   4-imidazolone-5-propanoate + H2O => N-formimino-L-glutamate  (system)
   Genes: WP_009598316.1
   Evidence: PMID 16990261

Genes: WP_009598316.1, WP_009596200.1, WP_009598225.1, WP_009598308.1

Subsystem: L-histidine degradation II